AGORA2 Escherichia coli KTE129: Glyoxylate and dicarboxylate metabolism
Organism: Escherichia coli KTE129
21 reactions and 42 genes.

1. 2-Hydroxy-3-oxoadipate glyoxylate-lyase (carboxylating)
   2-Hydroxy-3-oxoadipate + CO2 <-> 2-Oxoglutarate + glyoxylate + H+  (cytosol)
   Genes: WIS_RS12760

2. glyoxalate carboligase, EC 4.1.1.47
   2 glyoxylate + H+ -> 2-Hydroxy-3-oxopropanoate + CO2  (cytosol)
   Genes: WP_001524200.1 or WIS_RS21835

3. hydroxypyruvate isomerase, EC 5.3.1.22
   3-hydroxypyruvate <-> 2-Hydroxy-3-oxopropanoate  (cytosol)
   Genes: WIS_RS10445 or WP_001538405.1 or WIS_RS21830

4. tartronate semialdehyde reductase irreversible
   2-Hydroxy-3-oxopropanoate + H+ + NADH -> D-glycerate + NAD+  (cytosol)
   Genes: (WIS_RS21825 or WIS_RS08230 or WP_001363040.1 or WP_001538406.1) or (WP_001538406.1 or WP_001363040.1 or WIS_RS08230 or WIS_RS21825)

5. Glycerate Kinase, EC 2.7.1.165, 2.7.1.31
   ATP + D-glycerate -> D-Glycerate 2-phosphate + ADP + H+  (cytosol)
   Genes: WIS_RS11850 or WP_001296097.1 or WIS_RS16210

6. tartronate semialdehyde reductase, NADP, EC 1.1.1.60
   2-Hydroxy-3-oxopropanoate + H+ + NADPH <-> D-glycerate + NADP+  (cytosol)
   Genes: (WIS_RS21825 or WP_001538406.1 or WP_001363040.1 or WIS_RS08230) or (WP_001363040.1 or WIS_RS08230 or WP_001538406.1 or WIS_RS21825)

7. Glyoxylate Oxidase
   glyoxylate + H2O + NAD+ -> 2 H+ + NADH + oxalate(2-)  (cytosol)
   Genes: WP_000153502.1 or WP_000115979.1 or WP_001540054.1 or WP_000997839.1 or WP_001075694.1

8. Glyoxylate synthase, reversible, EC 2.3.3.9
   CoA + H+ + L-malate <-> Acetyl-CoA + glyoxylate + H2O  (cytosol)
   Genes: 1169384.3.3241_45.peg or 1169384.3.4414_44.peg

9. Formate Dehydrogenase, EC 1.2.1.2
   Formate + NAD+ -> CO2 + NADH  (cytosol)
   Genes: WIS_RS17025 or (WIS_RS17040 or WIS_RS17035) or WIS_RS17030 or WIS_RS16935 or (WIS_RS04225 or WIS_RS04220) or WIS_RS04235 or WIS_RS04230 or WIS_RS04215

10. Formamide hydro-lyase
   Formamide <-> hydrogen cyanide + H2O  (cytosol)
   Genes: WIS_RS02420

11. Glycolaldehyde dehydrogenase, EC 1.2.1.21
   glycolaldehyde + H2O + NAD+ <-> glycolate + 2 H+ + NADH  (cytosol)
   Genes: WIS_RS17315

12. Glycolate oxidase, EC 1.1.3.15
   glycolate + O2 -> glyoxylate + Hydrogen peroxide  (cytosol)
   Genes: WIS_RS09030 and unknown gene

13. Glycolate oxidase, EC 1.1.3.15
   glycolate + Ubiquinone-8 -> glyoxylate + Ubiquinol-8  (cytosol)
   Genes: WIS_RS09040 and WIS_RS09030 and WIS_RS09035

14. Glycolate oxidase, EC 1.1.3.15
   glycolate + Menaquinone 8 -> glyoxylate + Menaquinol 8  (cytosol)
   Genes: WIS_RS09035 and WIS_RS09030 and WIS_RS09040

15. Glycolate oxidase, EC 1.1.3.15
   2-Demethylmenaquinone 8 + glycolate -> 2-Demethylmenaquinol 8 + glyoxylate  (cytosol)
   Genes: WIS_RS09030 and WIS_RS09040 and WIS_RS09035

16. lacaldehyde reductase (S-propane-1,2-diol forming), EC 1.1.1.77
   H+ + (S)-lactaldehyde + NADH <-> (S)-propane-1,2-diol + NAD+  (cytosol)
   Genes: (WP_001539479.1 or WIS_RS10135) or (WP_001539479.1 or WIS_RS10135)

17. Phosphoglycolate Phosphatase, EC 3.1.3.18
   2-phosphonatoglycolate(3-) + H2O -> glycolate + phosphate  (cytosol)
   Genes: WIS_RS06990 or WP_001031712.1

18. (R,R)-tartrate carboxy-lyase (D-glycerate-forming), irreversible
   H+ + L-tartrate -> CO2 + D-glycerate  (cytosol)
   Genes: WIS_RS0125240 and WIS_RS0125240

19. L(+)-tartrate dehydratase, EC 4.2.1.32
   L-tartrate -> H2O + Oxaloacetate  (cytosol)
   Genes: WIS_RS08510 or WIS_RS08515

20. tartrate dehydrogenase, EC 1.1.1.93
   NAD+ + L-tartrate <-> H+ + NADH + Oxaloglycolate  (cytosol)
   Genes: (WIS_RS0125240 and WIS_RS0125240) or WIS_RS0125240

21. meso-Tartaric acid:NAD+ oxidoreductase, EC 1.1.1.93
   NAD+ + meso-Tartrate <-> H+ + NADH + Oxaloglycolate  (cytosol)
   Genes: (WIS_RS0125240 and WIS_RS0125240) or WIS_RS0125240

Genes: WIS_RS12760, WIS_RS17025, WIS_RS17040, WIS_RS17035, WIS_RS17030, WIS_RS16935, WIS_RS04225, WIS_RS04220, WIS_RS04235, WIS_RS04230, WIS_RS04215, WIS_RS02420, WIS_RS17315, WP_001524200.1, WIS_RS21835, WP_000153502.1, WP_000115979.1, WP_001540054.1, WP_000997839.1, WP_001075694.1, 1169384.3.3241_45.peg, 1169384.3.4414_44.peg, WIS_RS11850, WP_001296097.1, WIS_RS16210, WIS_RS09030, WIS_RS09040, WIS_RS09035, WIS_RS10445, WP_001538405.1, WIS_RS21830, WP_001539479.1, WIS_RS10135, WIS_RS06990, WP_001031712.1, WIS_RS0125240, WIS_RS08510, WIS_RS08515, WIS_RS21825, WIS_RS08230, WP_001363040.1, WP_001538406.1